De Novo Triacylglycerol Biosynthesis TG(20:2(11Z,14Z)/18:0/20:3(8Z,11Z,14Z)) (PW142722)

Organism: Mus musculus
Category: Metabolic
Propagated by homology from PW035473

Summary:
A triglyceride (TG, triacylglycerol, TAG, or triacylglyceride) is an ester derived from glycerol and three fatty acids. Triglycerides are the main constituents of body fat in humans and other animals, as well as vegetable fat. They are also present in the blood to enable the bidirectional transference of adipose fat and blood glucose from the liver, and are a major component of human skin oils. (Wikipedia) De novo biosynthesis of triglycerides is also known as the phosphatidic acid pathway, and it is mainly associated with the liver and adipose tissue. All membrane-localized enzymes are coloured dark green in the image. First, dihydroxyacetone phosphate (or glycerone phosphate) from glycolysis is used by the cytosolic enzyme glycerol-3-phosphate dehydrogenase [NAD(+)] to synthesize sn-glycerol 3-phosphate. Second, the mitochondrial outer membrane enzyme glycerol-3-phosphate acyltransferase esterifies an acyl-group to the sn-1 position of sn-glycerol 3-phosphate to form 1-acyl-sn-glycerol 3-phosphate (lysophosphatidic acid or LPA). The next three steps are localized to the endoplasmic reticulum membrane. The enzyme 1-acyl-sn-glycerol-3-phosphate acyltransferase converts LPA into phosphatidic acid (1,2-diacyl-sn-glycerol 3-phosphate) by esterifying an acyl-group to the sn-2 position of the glycerol backbone. Next, magnesium-dependent phosphatidate phosphatase catalyzes the conversion of phosphatidic acid into diacylglycerol. Last, the enzyme diacylglycerol O-acyltransferase synthesizes triacylglycerol from diacylglycerol and a fatty acyl-CoA.

Reactions among these elements:
1. Dihydroxyacetone phosphate + NADH => Glycerol 3-phosphate + NAD; enzyme: Glycerol-3-phosphate dehydrogenase [NAD(+)], cytoplasmic (Gpd1)
2. Eicosadienoyl-CoA + Glycerol 3-phosphate => Coenzyme A + LysoPA(20:2(11Z,14Z)/0:0); enzyme: Glycerol-3-phosphate acyltransferase (Gpam)
3. LysoPA(20:2(11Z,14Z)/0:0) + Stearoyl-CoA => Coenzyme A + PA(20:2(11Z,14Z)/18:0); enzyme: 1-Acyl-sn-glycerol-3-phosphate acyltransferase
4. PA(20:2(11Z,14Z)/18:0) + Water => DG(20:2(11Z,14Z)/18:0/0:0) + Phosphate; enzyme: Phosphatidate phosphatase
5. DG(20:2(11Z,14Z)/18:0/0:0) + Dihomo-γ-Linolenoyl-CoA => TG(20:2(11Z,14Z)/18:0/20:3(8Z,11Z,14Z)) + Coenzyme A; enzyme: Diacylglycerol O-acyltransferase

Proteins:
Glycerol-3-phosphate dehydrogenase [NAD(+)], cytoplasmic (Gpd1, P13707); Glycerol-3-phosphate dehydrogenase [NAD(+)], cytoplasmic (Gpd1, Q5DTS5); Glycerol-3-phosphate acyltransferase; 1-acyl-sn-glycerol-3-phosphate acyltransferase

Genes in the diagram:
Gpam, Agpat1, Lpin1, Dgat1

Metabolites:
Coenzyme A; DG(20:2(11Z,14Z)/18:0/0:0); Dihomo-γ-Linolenoyl-CoA; Dihydroxyacetone phosphate; Eicosadienoyl-CoA; Glycerol 3-phosphate; Hydrogen Ion; LysoPA(20:2(11Z,14Z)/0:0); NAD; NADH; PA(20:2(11Z,14Z)/18:0); Phosphate; Stearoyl-CoA; TG(20:2(11Z,14Z)/18:0/20:3(8Z,11Z,14Z)); Water